Glycerophospholipid metabolism in Enterococcus faecalis 7330082 2
Subsystem of AGORA2 Enterococcus faecalis 7330082 2, a genome-scale metabolic model of Enterococcus faecalis 7330082 2, version 2.01. It holds 155 reactions and 22 genes.

- 14-methyl-hexa-decanoyl-ACP + Coenzyme A <=> acyl carrier protein + fa12coa,Anteiso-C17:0 CoA Anteisoheptadecanoyl-CoA in the cytosol. 14-methyl-hexa-decanoyl-ACP[acyl-carrier-protein] transferase (EC 2.3.1.180), encoded by Q9Q_RS11135.
- 2-methylbutanoyl-CoA(4-) + acyl carrier protein <=> 2-methylbutanoyl-ACP,2-methylbutyryl-ACP + Coenzyme A in the cytosol. 2-methylbutanoyl-CoA[acyl-carrier-protein] transferase (EC 2.3.1.180), encoded by Q9Q_RS11135.
- 12-methyl-tetra-decanoyl-ACP + Coenzyme A <=> acyl carrier protein + fa4coa,Anteiso-C15:0 CoA Anteisopentadecanoyl-CoA in the cytosol. 12-methyl-tetra-decanoyl-ACP[acyl-carrier-protein] transferase (EC 2.3.1.180), encoded by Q9Q_RS11135.
- acyl carrier protein + isobutyryl-CoA(4-) <=> 2-methylpropionyl-ACP,isobutyryl-ACP + Coenzyme A in the cytosol. 2-methylpropionyl-CoA[acyl-carrier-protein] transferase (EC 2.3.1.180), encoded by Q9Q_RS11135.
- 14-methyl-pentadecanoyl-ACP + Coenzyme A <=> acyl carrier protein + fa6coa,Iso-C16:0 CoA Isohexadecanoyl-CoA in the cytosol. 14-methyl-pentadecanoyl-ACP[acyl-carrier-protein] transferase (EC 2.3.1.180), encoded by Q9Q_RS11135.
- 15-methyl-hexa-decanoyl-ACP + Coenzyme A <=> acyl carrier protein + fa11coa, Iso-C17:0 CoA Isoheptadecanoyl-CoA in the cytosol. 15-methyl-hexa-decanoyl-ACP[acyl-carrier-protein] transferase (EC 2.3.1.180), encoded by Q9Q_RS11135.
- 13-methyl-tetra-decanoyl-ACP + Coenzyme A <=> acyl carrier protein + fa3coa,Iso-C15:0 CoA Isopentadecanoyl-CoA in the cytosol. 13-methyl-tetra-decanoyl-ACP[acyl-carrier-protein] transferase (EC 2.3.1.180), encoded by Q9Q_RS11135.
- 12-methyl-tridecanoyl-ACP + Coenzyme A <=> acyl carrier protein + fa1coa,Iso-C14:0 CoA Isotetradecanoyl-CoA in the cytosol. 12-methyl-tridecanoyl-ACP[acyl-carrier-protein] transferase (EC 2.3.1.180), encoded by Q9Q_RS11135.
- acyl carrier protein + Isovaleryl-CoA <=> 3-methylbutanoyl-ACP,isovaleryl-ACP + Coenzyme A in the cytosol. 3-methylbutanoyl-CoA[acyl-carrier-protein] transferase (EC 2.3.1.180), encoded by Q9Q_RS11135.
- Coenzyme A + Palmitoyl-ACP (n-C16:0ACP) <=> acyl carrier protein + Palmitoyl-CoA (n-C16:0CoA) in the cytosol. hexadecanoyl-ACP[acyl-carrier-protein] transferase (EC 2.3.1.180), encoded by Q9Q_RS11135.
- Coenzyme A + Octadecanoyl-ACP (n-C18:0ACP) <=> acyl carrier protein + Stearoyl-CoA (n-C18:0CoA) in the cytosol. stearyl-ACP[acyl-carrier-protein] transferase (EC 2.3.1.180), encoded by Q9Q_RS11135.
- Coenzyme A + Myristoyl-ACP (n-C14:0ACP) <=> acyl carrier protein + Tetradecanoyl-CoA (n-C14:0CoA) in the cytosol. tetradecanoyl-ACP[acyl-carrier-protein] transferase (EC 2.3.1.180), encoded by Q9Q_RS11135.
- 1-tetradecanoyl-sn-glycerol 3-phosphate + Tetradecanoyl-CoA (n-C14:0CoA) => Coenzyme A + 1,2-ditetradecanoyl-sn-glycerol 3-phosphate in the cytosol. myristoyl-1-acylglycerol-3-phosphate O-acyltransferase (EC 2.3.1.51), encoded by Q9Q_RS12035.
- CTP + proton + 1,2-ditetradecanoyl-sn-glycerol 3-phosphate => CDP-1,2-ditetradecanoylglycerol + Diphosphate in the cytosol. CDP-diacylglycerol synthetase (n-C14:0) (EC 2.7.7.41), encoded by Q9Q_RS12795.
- CDP-1,2-ditetradecanoylglycerol + Glycerol 3-phosphate => CMP + proton + Phosphatidylglycerophosphate (ditetradecanoyl, n-C14:0) in the cytosol. Phosphatidylglycerol synthase (n-C14:0) (EC 2.7.8.5), encoded by Q9Q_RS15710.
- 1-octadecanoyl-sn-glycerol 3-phosphate + Stearoyl-CoA (n-C18:0CoA) => Coenzyme A + 1,2-dioctadecanoyl-sn-glycerol 3-phosphate in the cytosol. stearoyl-1-acylglycerol-3-phosphate O-acyltransferase (EC 2.3.1.51), encoded by Q9Q_RS12035.
- CTP + proton + 1,2-dioctadecanoyl-sn-glycerol 3-phosphate => CDP-1,2-dioctadecanoylglycerol + Diphosphate in the cytosol. CDP-diacylglycerol synthetase (n-C18:0) (EC 2.7.7.41), encoded by Q9Q_RS12795.
- CDP-1,2-dioctadecanoylglycerol + Glycerol 3-phosphate => CMP + proton + Phosphatidylglycerophosphate (dioctadecanoyl, n-C18:0) in the cytosol. Phosphatidylglycerol synthase (n-C18:0) (EC 2.7.8.5), encoded by Q9Q_RS15710.
- Water + Phosphatidylglycerophosphate (dioctadecanoyl, n-C18:0) => Phosphatidylglycerol (dioctadecanoyl, n-C18:0) + hydrogenphosphate in the cytosol. phosphatidylglycerol phosphate phosphatase (n-C18:0) (EC 3.1.3.27), no gene assigned.
- 2 Phosphatidylglycerol (dioctadecanoyl, n-C18:0) <=> cardiolipin (tetraoctadecanoyl, n-C18:0) + Glycerol in the cytosol. stearoyl-cardiolipin synthase (EC 2.7.8.-), encoded by Q9Q_RS08980 or Q9Q_RS05970.
- 2 Phosphatidylglycerol (ditetradecanoyl, n-C14:0) <=> cardiolipin (tetratetradecanoyl, n-C14:0) + Glycerol in the cytosol. myristoyl-cardiolipin synthase (EC 2.7.8.-), encoded by Q9Q_RS08980 or Q9Q_RS05970.
- 2 Phosphatidylglycerol (dihexadecanoyl, n-C16:0) <=> cardiolipin (tetrahexadecanoyl, n-C16:0) + Glycerol in the cytosol. palmitoyl-cardiolipin synthase (EC 2.7.8.-), encoded by Q9Q_RS08980 or Q9Q_RS05970.
- 2 Phosphatidylglycerol (12-methyl-tetradecanoyl, anteiso-C15) <=> cardiolipin (12-methyl-tetradecanoyl, anteiso-C15) + Glycerol in the cytosol. anteisopentadecanoyl-cardiolipin synthase (EC 2.7.8.-), encoded by Q9Q_RS05970 or Q9Q_RS08980.
- 2 Phosphatidylglycerol (14-methyl-hexadecanoyl, anteiso-C17) <=> cardiolipin (14-methyl-hexadecanoyl, anteiso-C17) + Glycerol in the cytosol. anteisoheptadecanoyl-cardiolipin synthase (EC 2.7.8.-), encoded by Q9Q_RS05970 or Q9Q_RS08980.
- 2 Phosphatidylglycerol (12-methyltridecanoyl, iso-C14) <=> cardiolipin (12-methyl-tridecanoyl, iso-C14) + Glycerol in the cytosol. isotetradecanoyl-cardiolipin synthase (EC 2.7.8.-), encoded by Q9Q_RS08980 or Q9Q_RS05970.
- 2 Phosphatidylglycerol (13-methyltetradecanoyl, iso-C15) <=> cardiolipin (13-methyl-tetradecanoyl, iso-C15) + Glycerol in the cytosol. isopentadecanoyl-cardiolipin synthase (EC 2.7.8.-), encoded by Q9Q_RS05970 or Q9Q_RS08980.
- 2 Phosphatidylglycerol (14-methylpentadecanoyl, iso-C16) <=> cardiolipin (14-methyl-pentadecanoyl, iso-C16) + Glycerol in the cytosol. isohexadecanoyl-cardiolipin synthase (EC 2.7.8.-), encoded by Q9Q_RS08980 or Q9Q_RS05970.
- 2 Phosphatidylglycerol (15-methyl-hexadecanoyl, iso-C17) <=> cardiolipin (15-methyl-hexadecanoyl, iso-C17) + Glycerol in the cytosol. isoheptadecanoyl-cardiolipin synthase (EC 2.7.8.-), encoded by Q9Q_RS05970 or Q9Q_RS08980.
- Glycerol + Nicotinamide adenine dinucleotide => glycerone + proton + Nicotinamide adenine dinucleotide - reduced in the cytosol. Glycerol dehydrogenase (EC 1.1.1.6), encoded by Q9Q_RS05090 or Q9Q_RS15685 or Q9Q_RS10255.
- ATP + Glycerol => ADP + Glycerol 3-phosphate + proton in the cytosol. Glycerol Kinase (EC 2.7.1.30), encoded by Q9Q_RS07280.
- Dodecanoyl-ACP (n-C12:0ACP) + Glycerol 3-phosphate => 1-acyl-sn-glycerol 3-phosphate(2-) + acyl carrier protein in the cytosol. glycerol-3-phosphate acyltransferase (C12:0) (EC 2.3.1.15), encoded by Q9Q_RS15530 and unknown gene.
- 1-acyl-sn-glycerol 3-phosphate(2-) + Dodecanoyl-ACP (n-C12:0ACP) => acyl carrier protein + 1,2-didodecanoyl-sn-glycerol 3-phosphate in the cytosol. 1-tetradecanoyl-sn-glycerol 3-phosphate O-acyltransferase (n-C12:0) (EC 2.3.1.51), encoded by Q9Q_RS12035.
- CTP + proton + 1,2-didodecanoyl-sn-glycerol 3-phosphate => CDP-1,2-didodecanoylglycerol + Diphosphate in the cytosol. CDP-diacylglycerol synthetase (n-C12:0) (EC 2.7.7.41), encoded by Q9Q_RS12795.
- CDP-1,2-didodecanoylglycerol + Glycerol 3-phosphate => CMP + proton + Phosphatidylglycerophosphate (didodecanoyl, n-C12:0) in the cytosol. Phosphatidylglycerol synthase (n-C12:0) (EC 2.7.8.5), encoded by Q9Q_RS15710.
- 1-acyl-sn-glycerol 3-phosphate(2-) + Water => laurate + Glycerol 3-phosphate + proton in the cytosol. Lysophospholipase L1 (2-acylglycerophosphotidate, n-C12:0) (EC 3.1.1.5), encoded by Q9Q_RS16705.
- Glycerol 3-phosphate + Myristoyl-ACP (n-C14:0ACP) => 1-tetradecanoyl-sn-glycerol 3-phosphate + acyl carrier protein in the cytosol. glycerol-3-phosphate acyltransferase (C14:0) (EC 2.3.1.15), encoded by unknown gene and Q9Q_RS15530.
- 1-tetradecanoyl-sn-glycerol 3-phosphate + Myristoyl-ACP (n-C14:0ACP) => acyl carrier protein + 1,2-ditetradecanoyl-sn-glycerol 3-phosphate in the cytosol. 1-tetradecanoyl-sn-glycerol 3-phosphate O-acyltransferase (n-C14:0) (EC 2.3.1.51), encoded by Q9Q_RS12035.
- 1-tetradecanoyl-sn-glycerol 3-phosphate + Water => Glycerol 3-phosphate + proton + tetradecanoate (n-C14:0) in the cytosol. Lysophospholipase L1 (2-acylglycerophosphotidate, n-C14:0) (EC 3.1.1.5), encoded by Q9Q_RS16705.
- Glycerol 3-phosphate + cis-tetradec-7-enoyl-[acyl-carrier protein] (n-C14:1) => 1-tetradec-7-enoyl-sn-glycerol 3-phosphate + acyl carrier protein in the cytosol. glycerol-3-phosphate acyltransferase (C14:1) (EC 2.3.1.15), encoded by Q9Q_RS15530 and unknown gene.
- 1-tetradec-7-enoyl-sn-glycerol 3-phosphate + cis-tetradec-7-enoyl-[acyl-carrier protein] (n-C14:1) => acyl carrier protein + 1,2-ditetradec-7-enoyl-sn-glycerol 3-phosphate in the cytosol. 1-tetradec-7-enoyl-sn-glycerol 3-phosphate O-acyltransferase (n-C14:1) (EC 2.3.1.51), encoded by Q9Q_RS12035.
- CTP + proton + 1,2-ditetradec-7-enoyl-sn-glycerol 3-phosphate => CDP-1,2-ditetradec-7-enoylglycerol + Diphosphate in the cytosol. CDP-diacylglycerol synthetase (n-C14:1) (EC 2.7.7.41), encoded by Q9Q_RS12795.
- CDP-1,2-ditetradec-7-enoylglycerol + Glycerol 3-phosphate => CMP + proton + Phosphatidylglycerophosphate (ditetradec-7-enoyl, n-C14:1) in the cytosol. Phosphatidylglycerol synthase (n-C14:1) (EC 2.7.8.5), encoded by Q9Q_RS15710.
- 1-tetradec-7-enoyl-sn-glycerol 3-phosphate + Water => Glycerol 3-phosphate + proton + tetradecenoate (n-C14:1) in the cytosol. Lysophospholipase L1 (2-acylglycerophosphotidate, n-C14:1) (EC 3.1.1.5), encoded by Q9Q_RS16705.
- Glycerol 3-phosphate + Palmitoyl-ACP (n-C16:0ACP) => 1-hexadecanoyl-sn-glycerol 3-phosphate + acyl carrier protein in the cytosol. glycerol-3-phosphate acyltransferase (C16:0) (EC 2.3.1.15), encoded by Q9Q_RS15530 and unknown gene.
- 1-hexadecanoyl-sn-glycerol 3-phosphate + Palmitoyl-CoA (n-C16:0CoA) => Coenzyme A + 1,2-dihexadecanoyl-sn-glycerol 3-phosphate in the cytosol. palmitoyl-1-acylglycerol-3-phosphate O-acyltransferase (EC 2.3.1.51), encoded by Q9Q_RS12035.
- CTP + proton + 1,2-dihexadecanoyl-sn-glycerol 3-phosphate => CDP-1,2-dihexadecanoylglycerol + Diphosphate in the cytosol. CDP-diacylglycerol synthetase (n-C16:0) (EC 2.7.7.41), encoded by Q9Q_RS12795.
- CDP-1,2-dihexadecanoylglycerol + Glycerol 3-phosphate => CMP + proton + Phosphatidylglycerophosphate (dihexadecanoyl, n-C16:0) in the cytosol. Phosphatidylglycerol synthase (n-C16:0) (EC 2.7.8.5), encoded by Q9Q_RS15710.
- 1-hexadecanoyl-sn-glycerol 3-phosphate + Palmitoyl-ACP (n-C16:0ACP) => acyl carrier protein + 1,2-dihexadecanoyl-sn-glycerol 3-phosphate in the cytosol. 1-hexadecanoyl-sn-glycerol 3-phosphate O-acyltransferase (n-C16:0) (EC 2.3.1.51), encoded by Q9Q_RS12035.
- 1-hexadecanoyl-sn-glycerol 3-phosphate + Water => Glycerol 3-phosphate + proton + Hexadecanoate (n-C16:0) in the cytosol. Lysophospholipase L1 (2-acylglycerophosphotidate, n-C16:0) (EC 3.1.1.5), encoded by Q9Q_RS16705.
- Glycerol 3-phosphate + cis-hexadec-9-enoyl-[acyl-carrier protein] (n-C16:1) => 1-hexadec-9-enoyl-sn-glycerol 3-phosphate + acyl carrier protein in the cytosol. glycerol-3-phosphate acyltransferase (C16:1) (EC 2.3.1.15), encoded by unknown gene and Q9Q_RS15530.
- 1-hexadec-9-enoyl-sn-glycerol 3-phosphate + cis-hexadec-9-enoyl-[acyl-carrier protein] (n-C16:1) => acyl carrier protein + 1,2-dihexadec-9-enoyl-sn-glycerol 3-phosphate in the cytosol. 1-hexadec-7-enoyl-sn-glycerol 3-phosphate O-acyltransferase (n-C16:1) (EC 2.3.1.51), encoded by Q9Q_RS12035.
- CTP + proton + 1,2-dihexadec-9-enoyl-sn-glycerol 3-phosphate => CDP-1,2-dihexadec-9-enoylglycerol + Diphosphate in the cytosol. CDP-diacylglycerol synthetase (n-C16:1) (EC 2.7.7.41), encoded by Q9Q_RS12795.
- CDP-1,2-dihexadec-9-enoylglycerol + Glycerol 3-phosphate => CMP + proton + Phosphatidylglycerophosphate (dihexadec-9-enoyl, n-C16:1) in the cytosol. Phosphatidylglycerol synthase (n-C16:1) (EC 2.7.8.5), encoded by Q9Q_RS15710.
- 1-hexadec-9-enoyl-sn-glycerol 3-phosphate + Water => Glycerol 3-phosphate + proton + Hexadecenoate (n-C16:1) in the cytosol. Lysophospholipase L1 (2-acylglycerophosphotidate, n-C16:1) (EC 3.1.1.5), encoded by Q9Q_RS16705.
- Glycerol 3-phosphate + Octadecanoyl-ACP (n-C18:0ACP) => 1-octadecanoyl-sn-glycerol 3-phosphate + acyl carrier protein in the cytosol. glycerol-3-phosphate acyltransferase (C18:0) (EC 2.3.1.15), encoded by unknown gene and Q9Q_RS15530.
- 1-octadecanoyl-sn-glycerol 3-phosphate + Octadecanoyl-ACP (n-C18:0ACP) => acyl carrier protein + 1,2-dioctadecanoyl-sn-glycerol 3-phosphate in the cytosol. 1-octadecanoyl-sn-glycerol 3-phosphate O-acyltransferase (n-C18:0) (EC 2.3.1.51), encoded by Q9Q_RS12035.
- Water + 1,2-dioctadecanoyl-sn-glycerol 3-phosphate => 1,2-Diacyl-sn-glycerol (dioctadecanoyl, n-C18:0) + hydrogenphosphate in the cytosol. Phosphatidate phosphatase (n-C18:0) (EC 3.1.3.4), no gene assigned.
- 1,2-Diacyl-sn-glycerol (dioctadecanoyl, n-C18:0) + ATP => ADP + proton + 1,2-dioctadecanoyl-sn-glycerol 3-phosphate in the cytosol. diacylglycerol kinase (n-C18:0) (EC 2.7.1.107), encoded by Q9Q_RS13150.
- 1-octadecanoyl-sn-glycerol 3-phosphate + Water => Glycerol 3-phosphate + proton + octadecanoate (n-C18:0) in the cytosol. Lysophospholipase L1 (2-acylglycerophosphotidate, n-C18:0) (EC 3.1.1.5), encoded by Q9Q_RS16705.
- Glycerol 3-phosphate + cis-octadec-11-enoyl-[acyl-carrier protein] (n-C18:1) => 1-octadec-11-enoyl-sn-glycerol 3-phosphate + acyl carrier protein in the cytosol. glycerol-3-phosphate acyltransferase (C18:1) (EC 2.3.1.15), encoded by unknown gene and Q9Q_RS15530.
- 1-octadec-11-enoyl-sn-glycerol 3-phosphate + cis-octadec-11-enoyl-[acyl-carrier protein] (n-C18:1) => acyl carrier protein + 1,2-dioctadec-11-enoyl-sn-glycerol 3-phosphate in the cytosol. 1-octadec-7-enoyl-sn-glycerol 3-phosphate O-acyltransferase (n-C18:1) (EC 2.3.1.51), encoded by Q9Q_RS12035.
- CTP + proton + 1,2-dioctadec-11-enoyl-sn-glycerol 3-phosphate => CDP-1,2-dioctadec-11-enoylglycerol + Diphosphate in the cytosol. CDP-diacylglycerol synthetase (n-C18:1) (EC 2.7.7.41), encoded by Q9Q_RS12795.
- CDP-1,2-dioctadec-11-enoylglycerol + Glycerol 3-phosphate => CMP + proton + Phosphatidylglycerophosphate (dioctadec-11-enoyl, n-C18:1) in the cytosol. Phosphatidylglycerol synthase (n-C18:1) (EC 2.7.8.5), encoded by Q9Q_RS15710.
- 1-octadec-11-enoyl-sn-glycerol 3-phosphate + Water => Glycerol 3-phosphate + proton + octadecenoate (n-C18:1) in the cytosol. Lysophospholipase L1 (2-acylglycerophosphotidate, n-C18:1) (EC 3.1.1.5), encoded by Q9Q_RS16705.
- fa4coa,Anteiso-C15:0 CoA Anteisopentadecanoyl-CoA + Glycerol 3-phosphate + proton => 1-anteisopentadecanoyl-sn-glycerol 3-phosphate (12-methyl-tetradecanoyl, anteiso-C15) + Coenzyme A in the cytosol. anteisopentadecanoyl-glycerol-3-phosphate O-acyltransferase (EC 2.3.1.15), encoded by unknown gene and Q9Q_RS15530.
- 1-anteisopentadecanoyl-sn-glycerol 3-phosphate (12-methyl-tetradecanoyl, anteiso-C15) + fa4coa,Anteiso-C15:0 CoA Anteisopentadecanoyl-CoA => Coenzyme A + proton + 1,2-dianteisopentadecanoyl-sn-glycerol 3-phosphate (12-methyl-tetradecanoyl, anteiso-C15) in the cytosol. anteisopentadecanoyl-1-acylglycerol-3-phosphate O-acyltransferase (EC 2.3.1.51), encoded by Q9Q_RS12035.
- CTP + proton + 1,2-dianteisopentadecanoyl-sn-glycerol 3-phosphate (12-methyl-tetradecanoyl, anteiso-C15) => CDP-1,2-dianteisopentadecanoylglycerol (12-methyl-tetradecanoyl, anteiso-C15) + Diphosphate in the cytosol. anteisopentadecanoyl-phosphatidate cytidylyltransferase (EC 2.7.7.41), encoded by Q9Q_RS12795.
- CDP-1,2-dianteisopentadecanoylglycerol (12-methyl-tetradecanoyl, anteiso-C15) + Glycerol 3-phosphate => CMP + proton + Phosphatidylglycerophosphate (12-methyl-tetradecanoyl, anteiso-C15) in the cytosol. anteisopentadecanoyl-CDPdiacylglycerolsn-glycerol-3-phosphate 3-phosphatidyltransferase (EC 2.7.8.5), encoded by Q9Q_RS15710.
- fa12coa,Anteiso-C17:0 CoA Anteisoheptadecanoyl-CoA + Glycerol 3-phosphate => 1-anteisoheptadecanoyl-sn-glycerol 3-phosphate (14-methyl-hexadecanoyl, anteiso-C17) + Coenzyme A in the cytosol. anteisoheptadecanoyl-glycerol-3-phosphate O-acyltransferase (EC 2.3.1.15), encoded by Q9Q_RS15530 and unknown gene.
- 1-anteisoheptadecanoyl-sn-glycerol 3-phosphate (14-methyl-hexadecanoyl, anteiso-C17) + fa12coa,Anteiso-C17:0 CoA Anteisoheptadecanoyl-CoA => Coenzyme A + 1,2-dianteisoheptadecanoyl-sn-glycerol 3-phosphate (14-methyl-hexadecanoyl, anteiso-C17) in the cytosol. anteisoheptadecanoyl-1-acylglycerol-3-phosphate O-acyltransferase (EC 2.3.1.51), encoded by Q9Q_RS12035.
- CTP + proton + 1,2-dianteisoheptadecanoyl-sn-glycerol 3-phosphate (14-methyl-hexadecanoyl, anteiso-C17) => CDP-1,2-dianteisoheptadecanoylglycerol (14-methyl-hexadecanoyl, anteiso-C17) + Diphosphate in the cytosol. anteisoheptadecanoyl-phosphatidate cytidylyltransferase (EC 2.7.7.41), encoded by Q9Q_RS12795.
- CDP-1,2-dianteisoheptadecanoylglycerol (14-methyl-hexadecanoyl, anteiso-C17) + Glycerol 3-phosphate => CMP + proton + Phosphatidylglycerophosphate (14-methyl-hexadecanoyl, anteiso-C17) in the cytosol. anteisoheptadecanoyl-CDPdiacylglycerolsn-glycerol-3-phosphate 3-phosphatidyltransferase (EC 2.7.8.5), encoded by Q9Q_RS15710.
- Water + Phosphatidylglycerophosphate (14-methyl-hexadecanoyl, anteiso-C17) => Phosphatidylglycerol (14-methyl-hexadecanoyl, anteiso-C17) + hydrogenphosphate in the cytosol. anteisoheptadecanoyl-Phosphatidylglycerophosphate phosphohydrolase (EC 3.1.3.27), no gene assigned.
- CDP-1,2-dianteisoheptadecanoylglycerol (14-methyl-hexadecanoyl, anteiso-C17) + L-serine => CMP + proton + Phosphatidylserine (14-methyl-hexadecanoyl, anteiso-C17) in the cytosol. anteisoheptadecanoyl-CDPdiacylglycerol-serine O-phosphatidyltransferase (EC 2.7.8.8), no gene assigned.
- proton + Phosphatidylserine (14-methyl-hexadecanoyl, anteiso-C17) => Carbon dioxide + Phosphatidylethanolamine (14-methyl-hexadecanoyl, anteiso-C17) in the cytosol. anteisoheptadecanoyl-phosphatidylserine decarboxylase (EC 4.1.1.65), no gene assigned.
- Water + 1,2-dianteisoheptadecanoyl-sn-glycerol 3-phosphate (14-methyl-hexadecanoyl, anteiso-C17) => 1,2-Dianteisoheptadecanoyl-sn-glycerol + hydrogenphosphate in the cytosol. anteisoheptadecanoyl-phosphatidic acid phosphatase (EC 3.1.3.4), no gene assigned.
- 1,2-Dianteisoheptadecanoyl-sn-glycerol + UDPglucose <=> proton + Monoglucosyl-1,2 dianteisoheptadecanoylglycerol + UDP in the cytosol. anteisoheptadecanoyl-UDP-glucosyltransferase (monoglucosyl), no gene assigned.
- Monoglucosyl-1,2 dianteisoheptadecanoylglycerol + UDPglucose <=> Diglucosyl-1,2 dianteisoheptadecanoylglycerol + proton + UDP in the cytosol. anteisoheptadecanoyl-UDP-glucosyltransferase (diglucosyl), no gene assigned.
- 1,2-Dianteisoheptadecanoyl-sn-glycerol + ATP => ADP + proton + 1,2-dianteisoheptadecanoyl-sn-glycerol 3-phosphate (14-methyl-hexadecanoyl, anteiso-C17) in the cytosol. anteisoheptadecanoyl-Diacylglycerol kinase (EC 2.7.1.107), encoded by Q9Q_RS13150.
- Glycerol 3-phosphate + proton + fa1coa,Iso-C14:0 CoA Isotetradecanoyl-CoA => 1-isotetradecanoyl-sn-glycerol 3-phosphate (12-methyl-tridecanoyl, iso-C14) + Coenzyme A in the cytosol. isotetradecanoyl-glycerol-3-phosphate O-acyltransferase (EC 2.3.1.15), encoded by unknown gene and Q9Q_RS15530.
- 1-isotetradecanoyl-sn-glycerol 3-phosphate (12-methyl-tridecanoyl, iso-C14) + fa1coa,Iso-C14:0 CoA Isotetradecanoyl-CoA => Coenzyme A + proton + 1,2-diisotetradecanoyl-sn-glycerol 3-phosphate (12-methyl-tridecanoyl, iso-C14) in the cytosol. isotetradecanoyl-1-acylglycerol-3-phosphate O-acyltransferase (EC 2.3.1.51), encoded by Q9Q_RS12035.
- CTP + proton + 1,2-diisotetradecanoyl-sn-glycerol 3-phosphate (12-methyl-tridecanoyl, iso-C14) => CDP-1,2-diisotetradecanoylglycerol (12-methyl-tridecanoyl, iso-C14) + Diphosphate in the cytosol. isotetradecanoyl-phosphatidate cytidylyltransferase (EC 2.7.7.41), encoded by Q9Q_RS12795.
- CDP-1,2-diisotetradecanoylglycerol (12-methyl-tridecanoyl, iso-C14) + Glycerol 3-phosphate => CMP + proton + Phosphatidylglycerophosphate (12-methyltridecanoyl, iso-C14) in the cytosol. isotetradecanoyl-CDPdiacylglycerolsn-glycerol-3-phosphate 3-phosphatidyltransferase (EC 2.7.8.5), encoded by Q9Q_RS15710.
- Glycerol 3-phosphate + proton + fa3coa,Iso-C15:0 CoA Isopentadecanoyl-CoA => 1-isopentadecanoyl-sn-glycerol 3-phosphate (13-methyl-tetradecanoyl, iso-C15) + Coenzyme A in the cytosol. isopentadecanoyl-glycerol-3-phosphate O-acyltransferase (EC 2.3.1.15), encoded by unknown gene and Q9Q_RS15530.
- 1-isopentadecanoyl-sn-glycerol 3-phosphate (13-methyl-tetradecanoyl, iso-C15) + fa3coa,Iso-C15:0 CoA Isopentadecanoyl-CoA => Coenzyme A + proton + 1,2-diisopentadecanoyl-sn-glycerol 3-phosphate (13-methyl-tetradecanoyl, iso-C15) in the cytosol. isopentadecanoyl-1-acylglycerol-3-phosphate O-acyltransferase (EC 2.3.1.51), encoded by Q9Q_RS12035.
- CTP + proton + 1,2-diisopentadecanoyl-sn-glycerol 3-phosphate (13-methyl-tetradecanoyl, iso-C15) => CDP-1,2-diisopentadecanoylglycerol (13-methyl-tetradecanoyl, iso-C15) + Diphosphate in the cytosol. isopentadecanoyl-phosphatidate cytidylyltransferase (EC 2.7.7.41), encoded by Q9Q_RS12795.
- CDP-1,2-diisopentadecanoylglycerol (13-methyl-tetradecanoyl, iso-C15) + Glycerol 3-phosphate => CMP + proton + Phosphatidylglycerophosphate (13-methyltetradecanoyl, iso-C15) in the cytosol. isopentadecanoyl-CDPdiacylglycerolsn-glycerol-3-phosphate 3-phosphatidyltransferase (EC 2.7.8.5), encoded by Q9Q_RS15710.
- Glycerol 3-phosphate + proton + fa6coa,Iso-C16:0 CoA Isohexadecanoyl-CoA => 1-isohexadecanoyl-sn-glycerol 3-phosphate (14-methyl-pentadecanoyl, iso-C16) + Coenzyme A in the cytosol. isohexadecanoyl-glycerol-3-phosphate O-acyltransferase (EC 2.3.1.15), encoded by Q9Q_RS15530 and unknown gene.
- 1-isohexadecanoyl-sn-glycerol 3-phosphate (14-methyl-pentadecanoyl, iso-C16) + fa6coa,Iso-C16:0 CoA Isohexadecanoyl-CoA => Coenzyme A + proton + 1,2-diisohexadecanoyl-sn-glycerol 3-phosphate (14-methyl-pentadecanoyl, iso-C16) in the cytosol. isohexadecanoyl-1-acylglycerol-3-phosphate O-acyltransferase (EC 2.3.1.51), encoded by Q9Q_RS12035.
- CTP + proton + 1,2-diisohexadecanoyl-sn-glycerol 3-phosphate (14-methyl-pentadecanoyl, iso-C16) => CDP-1,2-diisohexadecanoylglycerol (14-methyl-pentadecanoyl, iso-C16) + Diphosphate in the cytosol. isohexadecanoyl-phosphatidate cytidylyltransferase (EC 2.7.7.41), encoded by Q9Q_RS12795.
- CDP-1,2-diisohexadecanoylglycerol (14-methyl-pentadecanoyl, iso-C16) + Glycerol 3-phosphate => CMP + proton + Phosphatidylglycerophosphate (14-methylpentadecanoyl, iso-C16) in the cytosol. isohexadecanoyl-CDPdiacylglycerolsn-glycerol-3-phosphate 3-phosphatidyltransferase (EC 2.7.8.5), encoded by Q9Q_RS15710.
- Glycerol 3-phosphate + fa11coa, Iso-C17:0 CoA Isoheptadecanoyl-CoA => 1-isoheptadecanoyl-sn-glycerol 3-phosphate (15-methyl-hexadecanoyl, iso-C17) + Coenzyme A in the cytosol. isoheptadecanoyl-glycerol-3-phosphate O-acyltransferase (EC 2.3.1.15), encoded by Q9Q_RS15530 and unknown gene.
- 1-isoheptadecanoyl-sn-glycerol 3-phosphate (15-methyl-hexadecanoyl, iso-C17) + fa11coa, Iso-C17:0 CoA Isoheptadecanoyl-CoA => Coenzyme A + 1,2-diisoheptadecanoyl-sn-glycerol 3-phosphate (15-methyl-hexadecanoyl, iso-C17) in the cytosol. isoheptadecanoyl-1-acylglycerol-3-phosphate O-acyltransferase (EC 2.3.1.51), encoded by Q9Q_RS12035.
- CTP + proton + 1,2-diisoheptadecanoyl-sn-glycerol 3-phosphate (15-methyl-hexadecanoyl, iso-C17) => CDP-1,2-diisoheptadecanoylglycerol (15-methyl-hexadecanoyl, iso-C17) + Diphosphate in the cytosol. isoheptadecanoyl-phosphatidate cytidylyltransferase (EC 2.7.7.41), encoded by Q9Q_RS12795.
- CDP-1,2-diisoheptadecanoylglycerol (15-methyl-hexadecanoyl, iso-C17) + Glycerol 3-phosphate => CMP + proton + Phosphatidylglycerophosphate (15-methyl-hexadecanoyl, iso-C17) in the cytosol. isoheptadecanoyl-CDPdiacylglycerolsn-glycerol-3-phosphate 3-phosphatidyltransferase (EC 2.7.8.5), encoded by Q9Q_RS15710.
- Water + Phosphatidylglycerophosphate (15-methyl-hexadecanoyl, iso-C17) => Phosphatidylglycerol (15-methyl-hexadecanoyl, iso-C17) + hydrogenphosphate in the cytosol. isoheptadecanoyl-Phosphatidylglycerophosphate phosphohydrolase (EC 3.1.3.27), no gene assigned.
- CDP-1,2-diisoheptadecanoylglycerol (15-methyl-hexadecanoyl, iso-C17) + L-serine => CMP + proton + Phosphatidylserine (15-methyl-hexadecanoyl, iso-C17) in the cytosol. isoheptadecanoyl-CDPdiacylglycerol-serine O-phosphatidyltransferase (EC 2.7.8.8), no gene assigned.
- proton + Phosphatidylserine (15-methyl-hexadecanoyl, iso-C17) => Carbon dioxide + Phosphatidylethanolamine (15-methyl-hexadecanoyl, iso-C17) in the cytosol. isoheptadecanoyl-phosphatidylserine decarboxylase (EC 4.1.1.65), no gene assigned.
- Water + 1,2-diisoheptadecanoyl-sn-glycerol 3-phosphate (15-methyl-hexadecanoyl, iso-C17) => 1,2-Diisoheptadecanoyl-sn-glycerol + hydrogenphosphate in the cytosol. isoheptadecanoyl-phosphatidic acid phosphatase (EC 3.1.3.4), no gene assigned.
- 1,2-Diisoheptadecanoyl-sn-glycerol + ATP => ADP + proton + 1,2-diisoheptadecanoyl-sn-glycerol 3-phosphate (15-methyl-hexadecanoyl, iso-C17) in the cytosol. isoheptadecanoyl-Diacylglycerol kinase (EC 2.7.1.107), encoded by Q9Q_RS13150.
- CTP + Glycerol 3-phosphate + proton => CDPglycerol + Diphosphate in the cytosol. glycerol-3-phosphate cytidylyltransferase (EC 2.7.7.39), encoded by Q9Q_RS13860.
- Glycerol 3-phosphate + Nicotinamide adenine dinucleotide <=> Dihydroxyacetone phosphate + proton + Nicotinamide adenine dinucleotide - reduced in the cytosol. Glycerol-3-Phosphate Dehydrogenase (NAD) (EC 1.1.1.94), encoded by Q9Q_RS06640.
- Dihydroxyacetone phosphate + Water => glycerone + hydrogenphosphate in the cytosol. Alkaline Phosphatase (EC 3.1.3.1), encoded by Q9Q_RS14880.
- Glycerol 3-phosphate + Nicotinamide adenine dinucleotide phosphate => Dihydroxyacetone phosphate + proton + Nicotinamide adenine dinucleotide phosphate - reduced in the cytosol. glycerol-3-phosphate dehydrogenase (NADP) (EC 1.1.1.94), encoded by Q9Q_RS06640.
- Glycerol 3-phosphate + O2 => Dihydroxyacetone phosphate + Hydrogen peroxide in the cytosol. glycerol 3 phosphate oxidase (EC 1.1.3.21), encoded by Q9Q_RS07275.
- CDP-1,2-dioctadecanoylglycerol + L-serine => CMP + proton + phosphatidylserine (dioctadecanoyl, n-C18:0) in the cytosol. Phosphatidylserine syntase (n-C18:0) (EC 2.7.8.8), no gene assigned.
- proton + phosphatidylserine (dioctadecanoyl, n-C18:0) => Carbon dioxide + phosphatidylethanolamine (dioctadecanoyl, n-C18:0) in the cytosol. Phosphatidylserine decarboxylase (n-C18:0) (EC 4.1.1.65), no gene assigned.
- 1,2-Diacyl-sn-glycerol (didodecanoyl, n-C12:0) + ATP => ADP + proton + 1,2-didodecanoyl-sn-glycerol 3-phosphate in the cytosol. diacylglycerol kinase (n-C12:0) (EC 2.7.1.107), encoded by Q9Q_RS13150.
- 1,2-Diacyl-sn-glycerol (ditetradecanoyl, n-C14:0) + ATP => ADP + proton + 1,2-ditetradecanoyl-sn-glycerol 3-phosphate in the cytosol. diacylglycerol kinase (n-C14:0) (EC 2.7.1.107), encoded by Q9Q_RS13150.
- 1,2-Diacyl-sn-glycerol (ditetradec-7-enoyl, n-C14:1) + ATP => ADP + proton + 1,2-ditetradec-7-enoyl-sn-glycerol 3-phosphate in the cytosol. diacylglycerol kinase (n-C14:1) (EC 2.7.1.107), encoded by Q9Q_RS13150.
- 1,2-Diacyl-sn-glycerol (dihexadecanoyl, n-C16:0) + ATP => ADP + proton + 1,2-dihexadecanoyl-sn-glycerol 3-phosphate in the cytosol. diacylglycerol kinase (n-C16:0) (EC 2.7.1.107), encoded by Q9Q_RS13150.
- 1,2-Diacyl-sn-glycerol (dihexadec-9-enoyl, n-C16:1) + ATP => ADP + proton + 1,2-dihexadec-9-enoyl-sn-glycerol 3-phosphate in the cytosol. diacylglycerol kinase (n-C16:1) (EC 2.7.1.107), encoded by Q9Q_RS13150.
- 1,2-Diacyl-sn-glycerol (dioctadec-11-enoyl, n-C18:1) + ATP => ADP + proton + 1,2-dioctadec-11-enoyl-sn-glycerol 3-phosphate in the cytosol. diacylglycerol kinase (n-C18:1) (EC 2.7.1.107), encoded by Q9Q_RS13150.
- sn-Glycero-3-phosphocholine + Water => Choline + Glycerol 3-phosphate + proton in the cytosol. Glycerophosphodiester Phosphodiesterase (Glycerophosphocholine) (EC 3.1.4.2, 3.1.4.46), encoded by Q9Q_RS07170 or Q9Q_RS09710 or Q9Q_RS11500 or Q9Q_RS07590 or Q9Q_RS13890.
- 1,2-Dianteisopentadecanoyl-sn-glycerol + ATP => ADP + proton + 1,2-dianteisopentadecanoyl-sn-glycerol 3-phosphate (12-methyl-tetradecanoyl, anteiso-C15) in the cytosol. anteisopentadecanoyl-Diacylglycerol kinase (EC 2.7.1.107), encoded by Q9Q_RS13150.
- 1,2-Diisohexadecanoyl-sn-glycerol + ATP => ADP + proton + 1,2-diisohexadecanoyl-sn-glycerol 3-phosphate (14-methyl-pentadecanoyl, iso-C16) in the cytosol. isohexadecanoyl-Diacylglycerol kinase (EC 2.7.1.107), encoded by Q9Q_RS13150.
- 1,2-Diisopentadecanoyl-sn-glycerol + ATP => ADP + proton + 1,2-diisopentadecanoyl-sn-glycerol 3-phosphate (13-methyl-tetradecanoyl, iso-C15) in the cytosol. isopentadecanoyl-Diacylglycerol kinase (EC 2.7.1.107), encoded by Q9Q_RS13150.
- 1,2-Diisotetradecanoyl-sn-glycerol + ATP => ADP + proton + 1,2-diisotetradecanoyl-sn-glycerol 3-phosphate (12-methyl-tridecanoyl, iso-C14) in the cytosol. isotetradecanoyl-Diacylglycerol kinase (EC 2.7.1.107), encoded by Q9Q_RS13150.
- 1-Acyl-sn-glycero-3-phosphoethanolamine (n-C12:0) + Water => laurate + sn-Glycero-3-phosphoethanolamine + proton in the cytosol. Lysophospholipase L1 (2-acylglycerophosphoethanolamine, n-C12:0) (EC 3.1.1.5), encoded by Q9Q_RS16705.
- sn-Glycero-3-phosphoethanolamine + Water => Ethanolamine + Glycerol 3-phosphate + proton in the cytosol. Glycerophosphodiester phosphodiesterase (Glycerophosphoethanolamine) (EC 3.1.4.46), encoded by Q9Q_RS09710 or Q9Q_RS07170 or Q9Q_RS13890 or Q9Q_RS07590 or Q9Q_RS11500.
- 1-Acyl-sn-glycero-3-phosphoethanolamine (n-C14:0) + Water => sn-Glycero-3-phosphoethanolamine + proton + tetradecanoate (n-C14:0) in the cytosol. Lysophospholipase L1 (2-acylglycerophosphoethanolamine, n-C14:0) (EC 3.1.1.5), encoded by Q9Q_RS16705.
- 1-Acyl-sn-glycero-3-phosphoethanolamine (n-C14:1) + Water => sn-Glycero-3-phosphoethanolamine + proton + tetradecenoate (n-C14:1) in the cytosol. Lysophospholipase L1 (2-acylglycerophosphoethanolamine, n-C14:1) (EC 3.1.1.5), encoded by Q9Q_RS16705.
- 1-Acyl-sn-glycero-3-phosphoethanolamine (n-C16:0) + Water => sn-Glycero-3-phosphoethanolamine + proton + Hexadecanoate (n-C16:0) in the cytosol. Lysophospholipase L1 (2-acylglycerophosphoethanolamine, n-C16:0) (EC 3.1.1.5), encoded by Q9Q_RS16705.
- 1-Acyl-sn-glycero-3-phosphoethanolamine (n-C16:1) + Water => sn-Glycero-3-phosphoethanolamine + proton + Hexadecenoate (n-C16:1) in the cytosol. Lysophospholipase L1 (2-acylglycerophosphoethanolamine, n-C16:1) (EC 3.1.1.5), encoded by Q9Q_RS16705.
- 1-Acyl-sn-glycero-3-phosphoethanolamine (n-C18:0) + Water => sn-Glycero-3-phosphoethanolamine + proton + octadecanoate (n-C18:0) in the cytosol. Lysophospholipase L1 (2-acylglycerophosphoethanolamine, n-C18:0) (EC 3.1.1.5), encoded by Q9Q_RS16705.
- 1-Acyl-sn-glycero-3-phosphoethanolamine (n-C18:1) + Water => sn-Glycero-3-phosphoethanolamine + proton + octadecenoate (n-C18:1) in the cytosol. Lysophospholipase L1 (2-acylglycerophosphoethanolamine, n-C18:1) (EC 3.1.1.5), encoded by Q9Q_RS16705.
- 1-Acyl-sn-glycero-3-phosphoglycerol (n-C12:0) + Water => laurate + Glycerophosphoglycerol + proton in the cytosol. Lysophospholipase L1 (2-acylglycerophosphoglycerol, n-C12:0) (EC 3.1.1.5), encoded by Q9Q_RS16705.
- Glycerophosphoglycerol + Water => Glycerol 3-phosphate + Glycerol + proton in the cytosol. Glycerophosphodiester phosphodiesterase (Glycerophosphoglycerol) (EC 3.1.4.46), encoded by Q9Q_RS07590 or Q9Q_RS11500 or Q9Q_RS13890 or Q9Q_RS09710 or Q9Q_RS07170.
- 1-Acyl-sn-glycero-3-phosphoglycerol (n-C14:0) + Water => Glycerophosphoglycerol + proton + tetradecanoate (n-C14:0) in the cytosol. Lysophospholipase L1 (2-acylglycerophosphoglycerol, n-C14:0) (EC 3.1.1.5), encoded by Q9Q_RS16705.
- 1-Acyl-sn-glycero-3-phosphoglycerol (n-C14:1) + Water => Glycerophosphoglycerol + proton + tetradecenoate (n-C14:1) in the cytosol. Lysophospholipase L1 (2-acylglycerophosphoglycerol, n-C14:1) (EC 3.1.1.5), encoded by Q9Q_RS16705.
- 1-Acyl-sn-glycero-3-phosphoglycerol (n-C16:0) + Water => Glycerophosphoglycerol + proton + Hexadecanoate (n-C16:0) in the cytosol. Lysophospholipase L1 (2-acylglycerophosphoglycerol, n-C16:0) (EC 3.1.1.5), encoded by Q9Q_RS16705.
- 1-Acyl-sn-glycero-3-phosphoglycerol (n-C16:1) + Water => Glycerophosphoglycerol + proton + Hexadecenoate (n-C16:1) in the cytosol. Lysophospholipase L1 (2-acylglycerophosphoglycerol, n-C16:1) (EC 3.1.1.5), encoded by Q9Q_RS16705.
- 1-Acyl-sn-glycero-3-phosphoglycerol (n-C18:0) + Water => Glycerophosphoglycerol + proton + octadecanoate (n-C18:0) in the cytosol. Lysophospholipase L1 (2-acylglycerophosphoglycerol, n-C18:0) (EC 3.1.1.5), encoded by Q9Q_RS16705.
- 1-Acyl-sn-glycero-3-phosphoglycerol (n-C18:1) + Water => Glycerophosphoglycerol + proton + octadecenoate (n-C18:1) in the cytosol. Lysophospholipase L1 (2-acylglycerophosphoglycerol, n-C18:1) (EC 3.1.1.5), encoded by Q9Q_RS16705.
- 2-dodecanoyl-sn-glycerol 3-phosphate + Water => laurate + Glycerol 3-phosphate + 2 proton in the cytosol. Lysophospholipase L2 (2-acylglycerophosphotidate, n-C12:0) (EC 3.1.1.5), encoded by Q9Q_RS16705.
- 2-tetradecanoyl-sn-glycerol 3-phosphate + Water => Glycerol 3-phosphate + 2 proton + tetradecanoate (n-C14:0) in the cytosol. Lysophospholipase L2 (2-acylglycerophosphotidate, n-C14:0) (EC 3.1.1.5), encoded by Q9Q_RS16705.
- 2-tetradec-7-enoyl-sn-glycerol 3-phosphate + Water => Glycerol 3-phosphate + 2 proton + tetradecenoate (n-C14:1) in the cytosol. Lysophospholipase L2 (2-acylglycerophosphotidate, n-C14:1) (EC 3.1.1.5), encoded by Q9Q_RS16705.
- 2-hexadecanoyl-sn-glycerol 3-phosphate + Water => Glycerol 3-phosphate + 2 proton + Hexadecanoate (n-C16:0) in the cytosol. Lysophospholipase L2 (2-acylglycerophosphotidate, n-C16:0) (EC 3.1.1.5), encoded by Q9Q_RS16705.
- 2-hexadec-9-enoyl-sn-glycerol 3-phosphate + Water => Glycerol 3-phosphate + 2 proton + Hexadecenoate (n-C16:1) in the cytosol. Lysophospholipase L2 (2-acylglycerophosphotidate, n-C16:1) (EC 3.1.1.5), encoded by Q9Q_RS16705.
- 2-octadecanoyl-sn-glycerol 3-phosphate + Water => Glycerol 3-phosphate + 2 proton + octadecanoate (n-C18:0) in the cytosol. Lysophospholipase L2 (2-acylglycerophosphotidate, n-C18:0) (EC 3.1.1.5), encoded by Q9Q_RS16705.
- 2-octadec-11-enoyl-sn-glycerol 3-phosphate + Water => Glycerol 3-phosphate + 2 proton + octadecenoate (n-C18:1) in the cytosol. Lysophospholipase L2 (2-acylglycerophosphotidate, n-C18:1) (EC 3.1.1.5), encoded by Q9Q_RS16705.
- 2-Acyl-sn-glycero-3-phosphoethanolamine (n-C12:0) + Water => laurate + sn-Glycero-3-phosphoethanolamine + proton in the cytosol. Lysophospholipase L2 (2-acylglycerophosphoethanolamine, n-C12:0) (EC 3.1.1.5), encoded by Q9Q_RS16705.
- 2-Acyl-sn-glycero-3-phosphoethanolamine (n-C14:0) + Water => sn-Glycero-3-phosphoethanolamine + proton + tetradecanoate (n-C14:0) in the cytosol. Lysophospholipase L2 (2-acylglycerophosphoethanolamine, n-C14:0) (EC 3.1.1.5), encoded by Q9Q_RS16705.
- 2-Acyl-sn-glycero-3-phosphoethanolamine (n-C14:1) + Water => sn-Glycero-3-phosphoethanolamine + proton + tetradecenoate (n-C14:1) in the cytosol. Lysophospholipase L2 (2-acylglycerophosphoethanolamine, n-C14:1) (EC 3.1.1.5), encoded by Q9Q_RS16705.
- 2-Acyl-sn-glycero-3-phosphoethanolamine (n-C16:0) + Water => sn-Glycero-3-phosphoethanolamine + proton + Hexadecanoate (n-C16:0) in the cytosol. Lysophospholipase L2 (2-acylglycerophosphoethanolamine, n-C16:0) (EC 3.1.1.5), encoded by Q9Q_RS16705.
- 2-Acyl-sn-glycero-3-phosphoethanolamine (n-C16:1) + Water => sn-Glycero-3-phosphoethanolamine + proton + Hexadecenoate (n-C16:1) in the cytosol. Lysophospholipase L2 (2-acylglycerophosphoethanolamine, n-C16:1) (EC 3.1.1.5), encoded by Q9Q_RS16705.
- 2-Acyl-sn-glycero-3-phosphoethanolamine (n-C18:0) + Water => sn-Glycero-3-phosphoethanolamine + proton + octadecanoate (n-C18:0) in the cytosol. Lysophospholipase L2 (2-acylglycerophosphoethanolamine, n-C18:0) (EC 3.1.1.5), encoded by Q9Q_RS16705.
- 2-Acyl-sn-glycero-3-phosphoethanolamine (n-C18:1) + Water => sn-Glycero-3-phosphoethanolamine + proton + octadecenoate (n-C18:1) in the cytosol. Lysophospholipase L2 (2-acylglycerophosphoethanolamine, n-C18:1) (EC 3.1.1.5), encoded by Q9Q_RS16705.
- 2-Acyl-sn-glycero-3-phosphoglycerol (n-C12:0) + Water => laurate + Glycerophosphoglycerol + proton in the cytosol. Lysophospholipase L2 (2-acylglycerophosphoglycerol, n-C12:0) (EC 3.1.1.5), encoded by Q9Q_RS16705.
- 2-Acyl-sn-glycero-3-phosphoglycerol (n-C14:0) + Water => Glycerophosphoglycerol + proton + tetradecanoate (n-C14:0) in the cytosol. Lysophospholipase L2 (2-acylglycerophosphoglycerol, n-C14:0) (EC 3.1.1.5), encoded by Q9Q_RS16705.
- 2-Acyl-sn-glycero-3-phosphoglycerol (n-C14:1) + Water => Glycerophosphoglycerol + proton + tetradecenoate (n-C14:1) in the cytosol. Lysophospholipase L2 (2-acylglycerophosphoglycerol, n-C14:1) (EC 3.1.1.5), encoded by Q9Q_RS16705.
- 2-Acyl-sn-glycero-3-phosphoglycerol (n-C16:0) + Water => Glycerophosphoglycerol + proton + Hexadecanoate (n-C16:0) in the cytosol. Lysophospholipase L2 (2-acylglycerophosphoglycerol, n-C16:0) (EC 3.1.1.5), encoded by Q9Q_RS16705.
- 2-Acyl-sn-glycero-3-phosphoglycerol (n-C16:1) + Water => Glycerophosphoglycerol + proton + Hexadecenoate (n-C16:1) in the cytosol. Lysophospholipase L2 (2-acylglycerophosphoglycerol, n-C16:1) (EC 3.1.1.5), encoded by Q9Q_RS16705.
- 2-Acyl-sn-glycero-3-phosphoglycerol (n-C18:0) + Water => Glycerophosphoglycerol + proton + octadecanoate (n-C18:0) in the cytosol. Lysophospholipase L2 (2-acylglycerophosphoglycerol, n-C18:0) (EC 3.1.1.5), encoded by Q9Q_RS16705.
- 2-Acyl-sn-glycero-3-phosphoglycerol (n-C18:1) + Water => Glycerophosphoglycerol + proton + octadecenoate (n-C18:1) in the cytosol. Lysophospholipase L2 (2-acylglycerophosphoglycerol, n-C18:1) (EC 3.1.1.5), encoded by Q9Q_RS16705.

Genes: Q9Q_RS11135, Q9Q_RS12035, Q9Q_RS14880, Q9Q_RS08980, Q9Q_RS05970, Q9Q_RS13150, Q9Q_RS12795, Q9Q_RS15530, Q9Q_RS13860, Q9Q_RS06640, Q9Q_RS07275, Q9Q_RS05090, Q9Q_RS15685, Q9Q_RS10255, Q9Q_RS07280, Q9Q_RS07170, Q9Q_RS09710, Q9Q_RS11500, Q9Q_RS07590, Q9Q_RS13890, Q9Q_RS16705, Q9Q_RS15710